Achromobacter xylosoxidans GCA_016403305.1 (cristalzucsd/Achromobacter_xylosoxidans): Exchange and demand reactions
Organism: Achromobacter xylosoxidans
356 reactions.

Boundary reactions, extracellular, both ways: Phosphate; CO2; Iron (Fe3+); H+; Manganese; Succinate; Fe2+; Zinc; Magnesium; Calcium; Nickel; Copper; Selenate; Co2+; H2O; Molybdate; Sulfate; Ammonium; Potassium; Sodium; Chloride; O2; Tungstate; Selenite.

Boundary reactions, extracellular, leaves the system: L-Methionine; L-Methionine Sulfoxide; N-Acetyl-D-glucosamine; Cellobiose; L-Carnitine; Hypoxanthine; L-Isoleucine; Choline; L-Lactate; L-Leucine; D-Gluconate; Nitrate; Ornithine; L-Glutamine; L-Proline; Glycerol; D-Mannose; Adenine; 4-Aminobutanoate; Acetate; 2-Oxoglutarate; L-Alanine; L-Arginine; L-Aspartate; Pyruvate; Thymidine; D-Ribose; L-Tyrosine; Cytidine; Deoxycytidine; Fumarate; D-Sorbitol; L-Glutamate; Guanine; Biotin; Putrescine; Spermidine; Thymine; Xanthosine; D-Glucose; Allantoin; Uracil; L-Valine; Xanthine; Deoxyguanosine; L-Arabinose; D-Fructose; D-Galactose; D-Xylose; Deoxyuridine; Formate; Glycine; Hydrogen; L-Lysine; L-Serine; Thiamin; L-Tryptophan; Deoxyinosine; FMN; Oxidized glutathione; Trimethylamine N-oxide; Acetaldehyde; Melibiose; Sucrose; Trehalose; Hexadecenoate (n-C16:1); D-Lactate; Tetradecenoate (n-C14:1); Hydrogen sulfide; Reduced glutathione; Meso-2,6-Diaminoheptanedioate; N-Acetylneuraminate; AMP; Dihydroxyacetone; L-Fucose; D-Methionine; L-tartrate; Taurine; Maltopentaose; D-Glyceraldehyde; D-Glucuronate; NMN; Urea; D-Fructose 6-phosphate; L-Rhamnose; Tetradecanoate (n-C14:0); Glycolate; D-Glucose 6-phosphate; 2-Dehydro-3-deoxy-D-gluconate; S-Methyl-L-methionine; D-Galactarate; L-Idonate; Indole; 3-hydroxycinnamic acid; Acetoacetate; N-Acetyl-D-mannosamine; D-Galacturonate; Adenosine; Inosine; Glycerol 3-phosphate; Butyrate (n-C4:0); Lactose; Octadecanoate (n-C18:0); Cob(I)alamin; Nicotinate; Deoxyadenosine; D-Serine; D-Glucosamine 6-phosphate; 1,5-Diaminopentane; Octadecenoate (n-C18:1); Cyanate; D-Galactonate; Glycine betaine; Sulfite; L-Ascorbate; Beta-Alanine; Agmatine; Myo-Inositol hexakisphosphate; Phosphonate; Hexanoate (n-C6:0); L-Lyxose; N-Acetylmuramate; Decanoate (n-C10:0); D-Allose; Octanoate (n-C8:0); Gamma-butyrobetaine; L-Xylulose; GDP; GTP; Trimethylamine; D-Fructuronate; Maltotriose; Cobinamide; Aerobactin; Coprogen; Methane; Adenosylcobalamin; Propionate (n-C3:0); Nitric oxide; Flavin adenine dinucleotide oxidized; Methanol; Fe(III)dicitrate; Fe(III)hydroxamate; Ferrichrome; Fe-enterobactin; Generic ferrioxamine-Fe-III; 3 AMP; Guanosine 3 phosphate; 3 UMP; (R)-Glycerate.

Boundary reactions, extracellular, leaves the system: (enterobacterial common antigen)x4 core oligosaccharide lipid A; D-Malate; Mercury charged 2; Protoheme; Methanesulfonate; 2',3'-Cyclic AMP; 2',3'-Cyclic GMP; 2',3'-Cyclic UMP; Sulfoacetate; Butanesulfonate; Ethanesulfonate; Tyramine; IMP; Fe(III)hydoxamate, unloaded; 2,3-diaminopropionate; Cadmium; Enterochelin; Ferrichrome minus Fe(III); Cys Gly; N,N'-diacetylchitobiose; GMP; Hydrogen peroxide; UMP; Pyridoxamine; Fructoselysine; Phosphoethanolamine KDO(2)-lipid (A); Hepta-acylated core oligosaccharide lipid A (E. coli); Ethanolamine; Hexadecanoate (n-C16:0); D-Glucarate; D-Alanine; D-Mannitol; Maltose; (R)-Pantothenate; L-Asparagine; Citrate; L-Malate; D-Glucosamine; Myo-Inositol; L-Phenylalanine; L-Threonine; Uridine; Dodecanoate (n-C12:0); Alpha-D-Ribose 5-phosphate; Glycerol 2-phosphate; Hepta-acylated KDO(2)-lipid (A); CMP; Maltohexaose; Cytosine; Ethanol; Sn-Glycero-3-phosphoethanolamine; Phenylacetaldehyde; L-Histidine; Dimethyl sulfoxide; (S)-Propane-1,2-diol; Phenylpropanoate; N-Acetyl-D-glucosamine 1-phosphate; Galactitol; D-Glucuronate 1-phosphate; L-Threonine O-3-phosphate; Formaldehyde; Pyridoxine; N-Acetyl-D-galactosamine; Sulfur dioxide; Dimethyl sulfide; N-Acetyl-D-galactosamine 1-phosphate; Hydrogen cyanide; Phosphotyrosine; UDP-N-acetyl-D-glucosamine; UDP-N-acetyl-D-galactosamine; UDPglucose; UDPgalactose; UDP-D-glucuronate; 1,4-alpha-D-glucan; O-Phospho-L-serine; Xanthosine 5'-phosphate; DAMP; DIMP C10H12N4O7P; Isethionic acid; Arsenite; Thiocyanate; Ferric 2,3-dihydroxybenzoylserine; Ferroxamine minus Fe(3); Sn-Glycero-3-phosphocholine; Glycerophosphoglycerol; Sn-Glycero-3-phospho-1-inositol; Glycerophosphoserine; Phenethylamine; 3,4-Dihydroxyphenylacetaldehyde; L-Cysteine; Guanosine; Orotate; 2(alpha-D-Mannosyl)-D-glycerate; L-methionine-R-sulfoxide; DGMP; 4-Hydroxyphenylacetaldehyde; 3-(3-hydroxy-phenyl)propionate; D-Mannose 6-phosphate; Thiosulfate; Nitrous oxide; Maltotetraose; D-Alanyl-D-alanine; DTMP; Lipoate; Pyridoxal; D-Glucose 1-phosphate; L-Prolinylglycine; Beta D-Galactose; DUMP; (R)-Propane-1,2-diol; Superoxide anion; Alpha-D-Galactose 1-phosphate; DCMP; 2',3'-Cyclic CMP; 3 CMP; Urate; Shikimate; Coprogen unloaded (no Fe(III)); Silver; D-Cysteine; O-Acetyl-L-serine; Cu+; Aerobactin minus Fe3; Dopamine; D-tartrate; L-Galactonate; L-Homoserine; D-Carnitine; L-alanine-D-glutamate-meso-2,6-diaminoheptanedioate-D-alanine; 5-Dehydro-D-gluconate; L-alanine-D-glutamate-meso-2,6-diaminoheptanedioate; Psicoselysine; N-Acetyl-D-glucosamine(anhydrous)N-Acetylmuramic acid; Propanal; L-alanine-D-glutamate; 5-Methylthio-D-ribose; L-alanine-L-glutamate; Tetracycline; Minocycline; Arbutin; D-Xylonate; (2R,4S)-2-methyl-2,3,3,4-tetrahydroxytetrahydrofuran; Doxorubicin; 2,3-Dihydroxypropane-1-sulfonate; Cesium ion; Fusidic acid; Methylphosphonic acid; Chloramphenicol; Novobiocin; 2 Deoxy D glucose.

Boundary reactions, extracellular, leaves the system: Sulphoquinovose; 4-aminobenzoyl-glutamate; Rifampin; 1-O-methyl-Beta-D-glucuronate; Quinate; 3-Hydroxypropanoate; 2-Oxobutanoate; Glyoxylate; Glycogen; Gamma-glutamyl-gamma aminobutyric acid; 4-Hydroxybenzoate; Oxalate; N-Acetyl-L-glutamate; D-Glutamate; L-Citrulline; Hydroxylamine; Gly asp L; Gly glu L; L alanylglycine; Gly pro L; Ala L asp L; Ala Gln; Ala L glu L; Ala His; Ala Leu; Ala L Thr L; Gly asn L; Gly Gln; Gly Met; Met L ala L.

Boundary reactions, cytoplasm, leaves the system: Uracil.

Boundary reactions, extracellular, closed by default: Nitrite.